filtered-Reactions.tbl (DriesClose/Validation-PaRMMoSaHN): coenzyme M biosynthesis II
Organism: an organism or community that the file does not name
7 reactions and 3 genes.

- 2-Oxoglutarate + L-Aspartate <=> L-Glutamate + Oxaloacetate in the cytosol. L-Aspartate:2-oxoglutarate aminotransferase (EC 2.6.1.1), encoded by KDHFCO_00365 or KDHFCO_00920 or KDHFCO_10455. KEGG R00355; MetaNetX MNXR96079.
- 2-Oxoglutarate + L-Phenylalanine <=> L-Glutamate + Phenylpyruvate in the cytosol. L-Phenylalanine:2-oxoglutarate aminotransferase (EC 2.6.1.1, 2.6.1.57, 2.6.1.27), encoded by KDHFCO_00365 or KDHFCO_00920 or KDHFCO_10455. MetaNetX MNXR102631.
- 2-Oxoglutarate + L-Tyrosine <=> L-Glutamate + p-hydroxyphenylpyruvate in the cytosol. L-Tyrosine:2-oxoglutarate aminotransferase (EC 2.6.1.1), encoded by KDHFCO_00365 or KDHFCO_00920 or KDHFCO_10455. KEGG R00734; MetaNetX MNXR105000.
- 2-Oxoglutarate + L-Cysteine <=> L-Glutamate + Mercaptopyruvate in the cytosol. L-Cysteine:2-oxoglutarate aminotransferase (EC 2.6.1.1), encoded by KDHFCO_00365 or KDHFCO_00920 or KDHFCO_10455. KEGG R00895, R00896; MetaNetX MNXR96990.
- 2-Oxoglutarate + L-Cysteate <=> L-Glutamate + 3-Sulfopyruvate in the cytosol. L-Cysteate:2-oxoglutarate aminotransferase (EC 2.6.1.1), encoded by KDHFCO_00365 or KDHFCO_00920 or KDHFCO_10455. KEGG R02433; MetaNetX MNXR95161.
- 2-Oxoglutarate + 3-Sulfinoalanine <=> L-Glutamate + 3-Sulfinopyruvate in the cytosol. 3-Sulfino-L-alanine:2-oxoglutarate aminotransferase (EC 2.6.1.1), encoded by KDHFCO_00365 or KDHFCO_00920 or KDHFCO_10455. KEGG R02619; MetaNetX MNXR107620.
- 2-Oxoglutarate + (2S,4R)-2-amino-4-hydroxypentanedioate <=> L-Glutamate + (2R)-2-hydroxy-4-oxopentanedioate in the cytosol. L-erythro-4-Hydroxyglutamate:2-oxoglutarate aminotransferase (EC 2.6.1.1), encoded by KDHFCO_00365 or KDHFCO_00920 or KDHFCO_10455.

Genes: KDHFCO_00365, KDHFCO_00920, KDHFCO_10455